filtered-Reactions.tbl (DriesClose/Validation-PaRMMoSaHN): petroselinate biosynthesis
Organism: an organism or community that the file does not name
7 reactions and 3 genes.

1. Octanoyl-[acyl-carrier protein]:malonyl-[acyl-carrier-protein] C-acyltransferase (decarboxylating) (rxn05343_c0), EC 2.3.1.180
   H+ + Octanoyl-ACP + Malonyl-acyl-carrierprotein- → CO2 + 3-oxodecanoyl-acp + ACP  (cytosol)
   Genes: MAHDIM_04390 or MAHDIM_04605 or MAHDIM_04625
   KEGG R04960; MetaNetX MNXR109251

2. Tetradecanoyl-[acyl-carrier protein]:malonyl-[acyl-carrier-protein] C-acyltransferase (decarboxylating) (rxn05344_c0), EC 2.3.1.180
   H+ + Myristoyl-ACP + Malonyl-acyl-carrierprotein- → CO2 + 3-oxohexadecanoyl-acp + ACP  (cytosol)
   Genes: MAHDIM_04390 or MAHDIM_04605 or MAHDIM_04625
   KEGG R04968; MetaNetX MNXR109257

3. dodecanoyl-[acyl-carrier-protein]:malonyl-[acyl-carrier-protein] C-acyltransferase (decarboxylating) (rxn05345_c0), EC 2.3.1.180
   H+ + Dodecanoyl-ACP + Malonyl-acyl-carrierprotein- → CO2 + 3-oxotetradecanoyl-acp + ACP  (cytosol)
   Genes: MAHDIM_04390 or MAHDIM_04605 or MAHDIM_04625
   KEGG R04726; MetaNetX MNXR109082

4. butyryl-[acyl-carrier protein]:malonyl-[acyl-carrier-protein] C-acyltransferase (decarboxylating) (rxn05346_c0), EC 2.3.1.180
   H+ + Butyryl-ACP + Malonyl-acyl-carrierprotein- → CO2 + 3-Oxohexanoyl-[acp] + ACP  (cytosol)
   Genes: MAHDIM_04390 or MAHDIM_04605 or MAHDIM_04625
   KEGG R04952; MetaNetX MNXR109245

5. Acyl-[acyl-carrier-protein]:malonyl-[acyl-carrier-protein] C-acyltransferase (decarboxylating) (rxn05347_c0), EC 2.3.1.180
   H+ + Malonyl-acyl-carrierprotein- + Acetyl-ACP → CO2 + Acetoacetyl-ACP + ACP  (cytosol)
   Genes: MAHDIM_04390 or MAHDIM_04605 or MAHDIM_04625
   KEGG R04355; MetaNetX MNXR100912

6. Decanoyl-[acyl-carrier protein]:malonyl-[acyl-carrier-protein] C-acyltransferase (decarboxylating) (rxn05348_c0), EC 2.3.1.180
   H+ + Decanoyl-ACP + Malonyl-acyl-carrierprotein- → CO2 + 3-oxododecanoyl-acp + ACP  (cytosol)
   Genes: MAHDIM_04390 or MAHDIM_04605 or MAHDIM_04625
   KEGG R04963; MetaNetX MNXR109254

7. hexanoyl-[acyl-carrier protein]:malonyl-[acyl-carrier-protein] C-acyltransferase (decarboxylating) (rxn05350_c0), EC 2.3.1.180
   H+ + Hexanoyl-ACP + Malonyl-acyl-carrierprotein- → CO2 + 3-oxooctanoyl-acp + ACP  (cytosol)
   Genes: MAHDIM_04390 or MAHDIM_04605 or MAHDIM_04625
   KEGG R04957; MetaNetX MNXR109248

Genes: MAHDIM_04390, MAHDIM_04605, MAHDIM_04625